EMBL GEMs Bifidobacterium gallicum DSM 20093 LMG 11596: Glycine and Serine Metabolism
Organism: Bifidobacterium gallicum DSM 20093 LMG 11596
4 reactions and 6 genes.
The model file names no subsystems; reactions are grouped by the subsystem or pathway that their identifiers have in BiGG, VMH, KEGG or MetaCyc, so a group may be only a fragment of its pathway.

reaction | equation | compartment | EC | gene rule | PMID
PGCD: Phosphoglycerate dehydrogenase | 3-Phospho-D-glycerate + NAD+ → 3-Phosphohydroxypyruvate + H+ + NADH | cytosol | 1.1.1.95 | WP_006294276.1 or WP_006295292.1 | -
PSERT: Phosphoserine transaminase | 3-Phosphohydroxypyruvate + L-Glutamate → 2-Oxoglutarate + O-Phospho-L-serine | cytosol | 2.6.1.52 | WP_006295182.1 | -
PSP_L: Phosphoserine phosphatase (L-serine) | H2O + O-Phospho-L-serine → Phosphate + L-Serine | cytosol | 3.1.3.3 | WP_006294468.1 or WP_044085059.1 | -
SERD_L: L-serine deaminase | L-Serine → Ammonium + Pyruvate | cytosol | 4.3.1.19 | WP_044084429.1 | -